Arginine and proline metabolism in Escherichia sp 1 1 43
Subsystem of AGORA2 Escherichia sp 1 1 43, a genome-scale metabolic model of Escherichia sp 1 1 43, version 2.01. It holds 13 reactions and 12 genes.

1. 5-deoxyadenosine nuclosidase (5DOAN)
   5-Deoxyadenosine + H2O → 5-deoxyribose + Adenine  (cytosol)

2. N-acetylornithine carbamoyltransferase (ACOCT), EC 2.1.3.9
   N(2)-acetyl-L-ornithine + Carbamoyl phosphate → N-Acetyl-L-citrulline + phosphate  (cytosol)
   Genes: 457400.3.peg.538

3. acetylornithine transaminase (ACOTA), EC 2.6.1.11
   N(2)-acetyl-L-ornithine + 2-Oxoglutarate ⇌ 2-acetamido-5-oxopentanoate + L-glutamate  (cytosol)
   Genes: 457400.3.2066_7.peg

4. ornithine transacetylase (ORNTAC), EC 2.3.1.35
   N(2)-acetyl-L-ornithine + L-glutamate ⇌ N-acetyl-L-glutamate(2-) + Ornithine  (cytosol)
   Genes: 457400.3.2065.peg

5. acetylglutamate kinase (ACGK), EC 2.7.2.8
   N-acetyl-L-glutamate(2-) + ATP → N-acetyl-L-gamma-glutamyl phosphate(3-) + ADP  (cytosol)
   Genes: 457400.3.peg.2067

6. Adenosylmethionine Decarboxylase (ADMDCr), EC 4.1.1.50
   S-Adenosyl-L-methionine + H+ ⇌ S-Adenosylmethioninamine + CO2  (cytosol)
   Genes: 457400.3.peg.200

7. arginine decarboxylase (ARGDC), EC 4.1.1.19
   L-arginine + H+ → agmatinium(2+) + CO2  (cytosol)
   Genes: 457400.3.peg.1284 or 457400.3.peg.399

8. agmatinase (AGMT), EC 3.5.3.11
   agmatinium(2+) + H2O → Putrescine + Urea  (cytosol)
   Genes: 457400.3.peg.1283

9. Putrescine Transaminase (PTRCTA), EC 2.6.1.29
   2-Oxoglutarate + Putrescine → 4-Aminobutanal + L-glutamate  (cytosol)
   Genes: 457400.3.peg.1029

10. L-Erythro-4-Hydroxyglutamate:2-Oxoglutarate Aminotransferase (EHGLAT), EC 2.6.1.1
   2-Oxoglutarate + erythro-4-hydroxy-L-glutamate(1-) → 4-hydroxy-2-oxoglutarate(2-) + L-glutamate  (cytosol)
   Genes: 457400.3.peg.566

11. methylthioadenosine nucleosidase (MTAN), EC 3.2.2.16
   5-Methylthioadenosine + H2O → 5-Methylthio-D-ribose + Adenine  (cytosol)
   Genes: 457400.3.peg.242

12. Glutathionylspermidine amidase (GSPMDA), EC 3.5.1.78
   Glutathionylspermidine + H2O → Reduced glutathione + Spermidine  (cytosol)
   Genes: 457400.3.peg.948

13. Glutathionylspermidine synthetase (GSPMDS), EC 6.3.1.8
   ATP + Reduced glutathione + Spermidine → ADP + Glutathionylspermidine + H+ + phosphate  (cytosol)
   Genes: 457400.3.peg.948

Genes: 457400.3.peg.2067, 457400.3.peg.538, 457400.3.2066_7.peg, 457400.3.peg.200, 457400.3.peg.1283, 457400.3.peg.1284, 457400.3.peg.399, 457400.3.peg.566, 457400.3.peg.948, 457400.3.peg.242, 457400.3.2065.peg, 457400.3.peg.1029